AGORA2 Acinetobacter baumannii ABNIH25: Transport, periplasmatic (part 2 of 2)
Organism: Acinetobacter baumannii ABNIH25
305 reactions.

150. Glycylproline diffusion extracellular to periplasm
   Glycylproline [extracellular space] <-> Glycylproline [periplasm]

151. Glycyl-L-proline transport via ABC system, periplasmatic
   ATP [cytosol] + Glycylproline [periplasm] + H2O [cytosol] -> ADP [cytosol] + Glycylproline [cytosol] + H+ [cytosol] + phosphate [cytosol]

152. Glycyl-L-tyrosine diffusion extracellular to periplasm
   Glycyl-L-tyrosine [extracellular space] <-> Glycyl-L-tyrosine [periplasm]

153. Glycyl-L-tyrosine transport via ABC system, periplasmatic
   ATP [cytosol] + Glycyl-L-tyrosine [periplasm] + H2O [cytosol] -> ADP [cytosol] + Glycyl-L-tyrosine [cytosol] + H+ [cytosol] + phosphate [cytosol]

154. Glycine diffusion extracellular to periplasm
   Glycine [extracellular space] <-> Glycine [periplasm]

155. Glycine Reversible Transport via Proton Symport, periplasmatic
   Glycine [periplasm] + H+ [periplasm] <-> Glycine [cytosol] + H+ [cytosol]

156. Water diffusion extracellular to periplasm
   H2O [extracellular space] <-> H2O [periplasm]

157. H2O Transport via Diffusion, periplasmatic
   H2O [periplasm] <-> H2O [cytosol]

158. Malonate diffusion extracellular to periplasm
   Malonate [extracellular space] <-> Malonate [periplasm]

159. Transport of malonate [extraorganism-cytosol](secondary symport), periplasmatic
   Malonate [periplasm] + Sodium [periplasm] <-> Malonate [cytosol] + Sodium [cytosol]

160. Hexadecanoate (n-C16:0) diffusion extracellular to periplasm
   Hexadecanoate (n-C16:0) [extracellular space] <-> Hexadecanoate (n-C16:0) [periplasm]

161. Hexadecanoate transport via proton symport, periplasmatic
   H+ [periplasm] + Hexadecanoate (n-C16:0) [periplasm] -> H+ [cytosol] + Hexadecanoate (n-C16:0) [cytosol]

162. hexanesulfonate diffusion extracellular to periplasm
   hexanesulfonate [extracellular space] <-> hexanesulfonate [periplasm]

163. hexanesulfonate transport via ABC system, periplasmatic
   ATP [cytosol] + H2O [cytosol] + hexanesulfonate [periplasm] -> ADP [cytosol] + H+ [cytosol] + hexanesulfonate [cytosol] + phosphate [cytosol]

164. Mercury (Hg+2) ABC transporter, periplasmatic
   ATP [cytosol] + H2O [cytosol] + Hg2+ [cytosol] -> ADP [cytosol] + H+ [cytosol] + Hg2+ [periplasm] + phosphate [cytosol]

165. Hg2+ diffusion extracellular to periplasm
   Hg2+ [extracellular space] <-> Hg2+ [periplasm]

166. L-histidine diffusion extracellular to periplasm
   L-histidine [extracellular space] <-> L-histidine [periplasm]

167. Transport of L-Histidine by Y+ Transporter, periplasmatic
   L-histidine [cytosol] <-> L-histidine [periplasm]

168. L-histidine transport via ABC system, periplasmatic, EC 3.6.3.21
   ATP [cytosol] + H2O [cytosol] + L-histidine [periplasm] -> ADP [cytosol] + H+ [cytosol] + L-histidine [cytosol] + phosphate [cytosol]

169. L histidine transport in via proton symport, periplasmatic
   H+ [periplasm] + L-histidine [periplasm] -> H+ [cytosol] + L-histidine [cytosol]

170. Hypoxanthine diffusion extracellular to periplasm
   Hypoxanthine [extracellular space] <-> Hypoxanthine [periplasm]

171. Hypoxanthine Transport, periplasmatic
   Hypoxanthine [periplasm] <-> Hypoxanthine [cytosol]

172. proton diffusion extracellular to periplasm
   H+ [extracellular space] <-> H+ [periplasm]

173. L-isoleucine diffusion extracellular to periplasm
   L-isoleucine [extracellular space] <-> L-isoleucine [periplasm]

174. L-isoleucine reversible transport via proton symport, periplasmatic
   H+ [periplasm] + L-isoleucine [periplasm] <-> H+ [cytosol] + L-isoleucine [cytosol]

175. Isethionic acid diffusion extracellular to periplasm
   Isethionic acid [extracellular space] <-> Isethionic acid [periplasm]

176. isethionate transport via ABC system, periplasmatic
   ATP [cytosol] + H2O [cytosol] + Isethionic acid [periplasm] -> ADP [cytosol] + H+ [cytosol] + Isethionic acid [cytosol] + phosphate [cytosol]

177. D-lactate diffusion extracellular to periplasm
   D-lactate [extracellular space] <-> D-lactate [periplasm]

178. D-Lactate Transport via Proton Symport, periplasmatic
   H+ [periplasm] + D-lactate [periplasm] <-> H+ [cytosol] + D-lactate [cytosol]

179. L-lactate diffusion extracellular to periplasm
   L-lactate [extracellular space] <-> L-lactate [periplasm]

180. L-Lactate Reversible Transport via Proton Symport, periplasmatic
   H+ [periplasm] + L-lactate [periplasm] <-> H+ [cytosol] + L-lactate [cytosol]

181. L-cysteate(1-) diffusion extracellular to periplasm
   L-cysteate(1-) [extracellular space] <-> L-cysteate(1-) [periplasm]

182. L-cysteate transport via ABC system, periplasmatic
   L-cysteate(1-) [periplasm] + ATP [cytosol] + H2O [cytosol] -> L-cysteate(1-) [cytosol] + ADP [cytosol] + H+ [cytosol] + phosphate [cytosol]

183. L-leucine diffusion extracellular to periplasm
   L-leucine [extracellular space] <-> L-leucine [periplasm]

184. L-leucine reversible transport via proton symport, periplasmatic
   H+ [periplasm] + L-leucine [periplasm] <-> H+ [cytosol] + L-leucine [cytosol]

185. L-lysine diffusion extracellular to periplasm
   L-lysine [extracellular space] <-> L-lysine [periplasm]

186. L-lysine transport out via proton antiport (cytoplasm to extracellular), periplasmatic
   H+ [periplasm] + L-lysine [cytosol] -> H+ [cytosol] + L-lysine [periplasm]

187. Maltose diffusion extracellular to periplasm
   Maltose [extracellular space] <-> Maltose [periplasm]

188. maltose transport via PEP:Pyr PTS, periplasmatic
   Maltose [periplasm] + Phosphoenolpyruvate [cytosol] -> Maltose 6-phosphate [cytosol] + Pyruvate [cytosol]

189. (S)-malate(2-) diffusion extracellular to periplasm
   L-malate [extracellular space] <-> L-malate [periplasm]

190. Malate transport via proton symport (2 H), periplasmatic
   2 H+ [periplasm] + L-malate [periplasm] -> 2 H+ [cytosol] + L-malate [cytosol]

191. L-malate reversible transport via proton symport, periplasmatic
   H+ [periplasm] + L-malate [periplasm] <-> H+ [cytosol] + L-malate [cytosol]

192. D-Mannose diffusion extracellular to periplasm
   D-Mannose [extracellular space] <-> D-Mannose [periplasm]

193. D-mannose transport via PEP:Pyr PTS, periplasmatic
   D-Mannose [periplasm] + Phosphoenolpyruvate [cytosol] -> D-Mannose 6-phosphate [cytosol] + Pyruvate [cytosol]

194. methanol diffusion extracellular to periplasm
   methanol [extracellular space] <-> methanol [periplasm]

195. Methanol Diffusion, periplasmatic
   methanol [periplasm] <-> methanol [cytosol]

196. L-methionyl-L-alanine diffusion extracellular to periplasm
   L-methionyl-L-alanine [extracellular space] <-> L-methionyl-L-alanine [periplasm]

197. L-methionyl-L-alanine transport via ABC system, periplasmatic
   ATP [cytosol] + H2O [cytosol] + L-methionyl-L-alanine [periplasm] -> ADP [cytosol] + H+ [cytosol] + L-methionyl-L-alanine [cytosol] + phosphate [cytosol]

198. L-methionine-R-sulfoxide diffusion extracellular to periplasm
   L-methionine-R-sulfoxide [extracellular space] <-> L-methionine-R-sulfoxide [periplasm]

199. L-methionine R-oxide transport via ABC system, periplasmatic
   ATP [cytosol] + H2O [cytosol] + L-methionine-R-sulfoxide [periplasm] -> ADP [cytosol] + H+ [cytosol] + L-methionine-R-sulfoxide [cytosol] + phosphate [cytosol]

200. L-Methionine Sulfoxide diffusion extracellular to periplasm
   L-Methionine Sulfoxide [extracellular space] <-> L-Methionine Sulfoxide [periplasm]

201. L-methionine S-oxide transport via ABC system, periplasmatic
   ATP [cytosol] + H2O [cytosol] + L-Methionine Sulfoxide [periplasm] -> ADP [cytosol] + H+ [cytosol] + L-Methionine Sulfoxide [cytosol] + phosphate [cytosol]

202. D-Methionine diffusion extracellular to periplasm
   D-Methionine [extracellular space] <-> D-Methionine [periplasm]

203. D-methionine transport via ABC system, periplasmatic
   ATP [cytosol] + H2O [cytosol] + D-Methionine [periplasm] -> ADP [cytosol] + H+ [cytosol] + D-Methionine [cytosol] + phosphate [cytosol]

204. L-methionine diffusion extracellular to periplasm
   L-methionine [extracellular space] <-> L-methionine [periplasm]

205. L-methionine transport via ABC system, periplasmatic
   ATP [cytosol] + H2O [cytosol] + L-methionine [periplasm] -> ADP [cytosol] + H+ [cytosol] + L-methionine [cytosol] + phosphate [cytosol]

206. magnesium diffusion extracellular to periplasm
   magnesium [extracellular space] <-> magnesium [periplasm]

207. magnesium transport via ABC system, periplasmatic
   ATP [cytosol] + H2O [cytosol] + magnesium [periplasm] -> ADP [cytosol] + H+ [cytosol] + magnesium [cytosol] + phosphate [cytosol]

208. magnesium transport in/out via permease (no H+), periplasmatic
   magnesium [cytosol] <-> magnesium [periplasm]

209. Menaquinone Secretion/ Uptake (Menaquinone 8), periplasmatic
   Menaquinone 8 [cytosol] <-> Menaquinone 8 [periplasm]

210. Menaquinone 8 diffusion extracellular to periplasm
   Menaquinone 8 [extracellular space] <-> Menaquinone 8 [periplasm]

211. Mn2+ diffusion extracellular to periplasm
   Mn2+ [extracellular space] <-> Mn2+ [periplasm]

212. manganese transport in via proton symport, periplasmatic
   H+ [periplasm] + Mn2+ [periplasm] -> H+ [cytosol] + Mn2+ [cytosol]

213. D-Mannitol diffusion extracellular to periplasm
   D-Mannitol [extracellular space] <-> D-Mannitol [periplasm]

214. mannitol transport via PEP:Pyr PTS, periplasmatic
   D-Mannitol [periplasm] + Phosphoenolpyruvate [cytosol] -> D-Mannitol 1-phosphate [cytosol] + Pyruvate [cytosol]

215. 3-(n-Morpholino)Propanesulfonic Acid diffusion extracellular to periplasm
   3-(n-Morpholino)Propanesulfonic Acid [extracellular space] <-> 3-(n-Morpholino)Propanesulfonic Acid [periplasm]

216. MOPS transport via ABC system, periplasmatic
   ATP [cytosol] + H2O [cytosol] + 3-(n-Morpholino)Propanesulfonic Acid [periplasm] -> ADP [cytosol] + H+ [cytosol] + 3-(n-Morpholino)Propanesulfonic Acid [cytosol] + phosphate [cytosol]

217. methanesulfonate diffusion extracellular to periplasm
   methanesulfonate [extracellular space] <-> methanesulfonate [periplasm]

218. methanesulfonate transport via ABC system (periplasm), periplasmatic
   ATP [cytosol] + H2O [cytosol] + methanesulfonate [periplasm] -> ADP [cytosol] + H+ [cytosol] + methanesulfonate [cytosol] + phosphate [cytosol]

219. Sodium diffusion extracellular to periplasm
   Sodium [extracellular space] <-> Sodium [periplasm]

220. Nicotinate diffusion extracellular to periplasm
   Nicotinate [extracellular space] <-> Nicotinate [periplasm]

221. Uptake of Nicotinic Acid , periplasmatic
   Nicotinate [periplasm] -> Nicotinate [cytosol]

222. Nitrosochloramphenicol diffusion extracellular to periplasm
   Nitrosochloramphenicol [extracellular space] <-> Nitrosochloramphenicol [periplasm]

223. Nitrosochloramphenicol transport, reversible, hypothetical reaction, periplasmatic
   Nitrosochloramphenicol [periplasm] <-> Nitrosochloramphenicol [cytosol]

224. Transport of Ammonium ion, periplasmatic
   Ammonium [periplasm] <-> Ammonium [cytosol]

225. Ammonium diffusion extracellular to periplasm
   Ammonium [extracellular space] <-> Ammonium [periplasm]

226. Nitrite diffusion extracellular to periplasm
   Nitrite [extracellular space] <-> Nitrite [periplasm]

227. Nitrate diffusion extracellular to periplasm
   Nitrate [extracellular space] <-> Nitrate [periplasm]

228. nitrate transport via ABC system, periplasmatic, EC 3.6.3.26
   ATP [cytosol] + H2O [cytosol] + Nitrate [periplasm] -> ADP [cytosol] + H+ [cytosol] + Nitrate [cytosol] + phosphate [cytosol]

229. nitrate transport in via proton symport, periplasmatic
   H+ [periplasm] + Nitrate [periplasm] -> H+ [cytosol] + Nitrate [cytosol]

230. Nitrazepam, Benzalin, Neozepam diffusion extracellular to periplasm
   Nitrazepam, Benzalin, Neozepam [extracellular space] <-> Nitrazepam, Benzalin, Neozepam [periplasm]

231. Nitrazepam transport, reversible, hypothetical reaction, periplasmatic
   Nitrazepam, Benzalin, Neozepam [periplasm] <-> Nitrazepam, Benzalin, Neozepam [cytosol]

232. O2 transport in via diffusion, periplasmatic
   O2 [periplasm] -> O2 [cytosol]

233. O2 diffusion extracellular to periplasm
   O2 [extracellular space] <-> O2 [periplasm]

234. octadecanoate (n-C18:0) diffusion extracellular to periplasm
   octadecanoate (n-C18:0) [extracellular space] <-> octadecanoate (n-C18:0) [periplasm]

235. Octadecanoate transport via proton symport, periplasmatic
   H+ [periplasm] + octadecanoate (n-C18:0) [periplasm] -> H+ [cytosol] + octadecanoate (n-C18:0) [cytosol]

236. Oxalate secretion by diffusion, periplasmatic
   oxalate(2-) [cytosol] -> oxalate(2-) [periplasm]

237. oxalate(2-) diffusion extracellular to periplasm
   oxalate(2-) [extracellular space] <-> oxalate(2-) [periplasm]

238. phenylacetate diffusion extracellular to periplasm
   phenylacetate [extracellular space] <-> phenylacetate [periplasm]

239. phenylacetate transport in via proton symporter, periplasmatic
   H+ [periplasm] + phenylacetate [periplasm] <-> H+ [cytosol] + phenylacetate [cytosol]

240. Lead diffusion extracellular to periplasm
   Lead [extracellular space] <-> Lead [periplasm]

241. Lead (Pb+2) ABC transporter, periplasmatic
   ATP [cytosol] + H2O [cytosol] + Lead [cytosol] -> ADP [cytosol] + H+ [cytosol] + Lead [periplasm] + phosphate [cytosol]

242. Protoheme diffusion extracellular to periplasm
   Protoheme [extracellular space] <-> Protoheme [periplasm]

243. Heme transport via ABC system, periplasmatic
   ATP [cytosol] + H2O [cytosol] + Protoheme [periplasm] -> ADP [cytosol] + H+ [cytosol] + Protoheme [cytosol] + phosphate [cytosol]

244. L-phenylalanine diffusion extracellular to periplasm
   L-phenylalanine [extracellular space] <-> L-phenylalanine [periplasm]

245. L-phenylalanine transport via proton symport, periplasmatic
   H+ [periplasm] + L-phenylalanine [periplasm] -> H+ [cytosol] + L-phenylalanine [cytosol]

246. Transport of L-Phenylalanine  via Diffusion, periplasmatic
   L-phenylalanine [periplasm] <-> L-phenylalanine [cytosol]

247. keto-phenylpyruvate diffusion extracellular to periplasm
   keto-phenylpyruvate [extracellular space] <-> keto-phenylpyruvate [periplasm]

248. Phenylpyruvate transport in via proton symport reversible, periplasmatic
   H+ [periplasm] + keto-phenylpyruvate [periplasm] <-> H+ [cytosol] + keto-phenylpyruvate [cytosol]

249. Pimelate diffusion extracellular to periplasm
   Pimelate [extracellular space] <-> Pimelate [periplasm]

250. pimelate transport via diffusion, reversible, periplasmatic
   Pimelate [periplasm] <-> Pimelate [cytosol]

251. phosphate transport via ABC system, periplasmatic
   ATP [cytosol] + H2O [cytosol] + phosphate [periplasm] -> ADP [cytosol] + H+ [cytosol] + 2 phosphate [cytosol]

252. PIt6b irreversible, periplasmatic
   H+ [periplasm] + phosphate [periplasm] -> H+ [cytosol] + phosphate [cytosol]

253. PIt7ir, periplasmatic
   3 Sodium [periplasm] + phosphate [periplasm] -> 3 Sodium [cytosol] + phosphate [cytosol]

254. hydrogenphosphate diffusion extracellular to periplasm
   phosphate [extracellular space] <-> phosphate [periplasm]

255. (R)-Pantothenate diffusion extracellular to periplasm
   (R)-Pantothenate [extracellular space] <-> (R)-Pantothenate [periplasm]

256. Pantothenate sodium symporter, periplasmatic
   Sodium [periplasm] + (R)-Pantothenate [periplasm] -> Sodium [cytosol] + (R)-Pantothenate [cytosol]

257. Diphosphate export via proton symport, periplasmatic
   H+ [cytosol] + Diphosphate [cytosol] -> H+ [periplasm] + Diphosphate [periplasm]

258. Diphosphate diffusion extracellular to periplasm
   Diphosphate [extracellular space] <-> Diphosphate [periplasm]

259. L-proline diffusion extracellular to periplasm
   L-proline [extracellular space] <-> L-proline [periplasm]

260. Transport of Proline via Pat4, periplasmatic
   L-proline [periplasm] <-> L-proline [cytosol]

261. L-proline transport via ABC system, periplasmatic
   ATP [cytosol] + H2O [cytosol] + L-proline [periplasm] -> ADP [cytosol] + H+ [cytosol] + phosphate [cytosol] + L-proline [cytosol]

262. L proline transport in via proton symport, periplasmatic
   H+ [periplasm] + L-proline [periplasm] -> H+ [cytosol] + L-proline [cytosol]

263. Na+/Proline-L Symporter, periplasmatic
   Sodium [periplasm] + L-proline [periplasm] -> Sodium [cytosol] + L-proline [cytosol]

264. Riboflavin diffusion extracellular to periplasm
   Riboflavin [extracellular space] <-> Riboflavin [periplasm]

265. riboflavin transport in via proton symport reversible, periplasmatic
   H+ [periplasm] + Riboflavin [periplasm] <-> H+ [cytosol] + Riboflavin [cytosol]

266. Salicin diffusion extracellular to periplasm
   Salicin [extracellular space] <-> Salicin [periplasm]

267. salicin transport via PEP:Pyr PTS, periplasmatic
   Phosphoenolpyruvate [cytosol] + Salicin [periplasm] -> Pyruvate [cytosol] + Salicin 6-phosphate [cytosol]

268. D-glucitol diffusion extracellular to periplasm
   D-glucitol [extracellular space] <-> D-glucitol [periplasm]

269. D sorbitol transport via PEPPyr PTS, periplasmatic
   Phosphoenolpyruvate [cytosol] + D-glucitol [periplasm] -> Pyruvate [cytosol] + D-Sorbitol 6-phosphate [cytosol]

270. D-serine diffusion extracellular to periplasm
   D-serine [extracellular space] <-> D-serine [periplasm]

271. d_Serine transport via proton symport, periplasmatic
   H+ [periplasm] + D-serine [periplasm] <-> H+ [cytosol] + D-serine [cytosol]

272. L-serine diffusion extracellular to periplasm
   L-serine [extracellular space] <-> L-serine [periplasm]

273. L-serine reversible transport via proton symport, periplasmatic
   H+ [periplasm] + L-serine [periplasm] <-> H+ [cytosol] + L-serine [cytosol]

274. sulfate diffusion extracellular to periplasm
   sulfate [extracellular space] <-> sulfate [periplasm]

275. sulfate transport in via proton symport, periplasmatic
   H+ [periplasm] + sulfate [periplasm] <-> H+ [cytosol] + sulfate [cytosol]

276. sulfate transport via ABC system, periplasmatic, EC 3.6.3.25
   ATP [cytosol] + H2O [cytosol] + sulfate [periplasm] -> ADP [cytosol] + H+ [cytosol] + phosphate [cytosol] + sulfate [cytosol]

277. Spermidine diffusion extracellular to periplasm
   Spermidine [extracellular space] <-> Spermidine [periplasm]

278. spermidine transport via ABC system, periplasmatic, EC 3.6.3.31
   ATP [cytosol] + H2O [cytosol] + Spermidine [periplasm] -> ADP [cytosol] + H+ [cytosol] + phosphate [cytosol] + Spermidine [cytosol]

279. Succinate diffusion extracellular to periplasm
   Succinate [extracellular space] <-> Succinate [periplasm]

280. succinate transport via proton symport (2 H), periplasmatic
   2 H+ [periplasm] + Succinate [periplasm] -> 2 H+ [cytosol] + Succinate [cytosol]

281. Succinate transport via diffusion, periplasmatic
   Succinate [cytosol] <-> Succinate [periplasm]

282. Sucrose diffusion extracellular to periplasm
   Sucrose [extracellular space] <-> Sucrose [periplasm]

283. sucrose transport via PEP:Pyr PTS, periplasmatic
   Phosphoenolpyruvate [cytosol] + Sucrose [periplasm] -> Pyruvate [cytosol] + Sucrose 6-phosphate [cytosol]

284. sulfoacetate diffusion extracellular to periplasm
   sulfoacetate [extracellular space] <-> sulfoacetate [periplasm]

285. sulfoacetate transport via ABC system, periplasmatic
   ATP [cytosol] + H2O [cytosol] + sulfoacetate [periplasm] -> ADP [cytosol] + H+ [cytosol] + phosphate [cytosol] + sulfoacetate [cytosol]

286. Taurine diffusion extracellular to periplasm
   Taurine [extracellular space] <-> Taurine [periplasm]

287. taurine transport via ABC system, periplasmatic, EC 3.6.3.36
   ATP [cytosol] + H2O [cytosol] + Taurine [periplasm] -> ADP [cytosol] + H+ [cytosol] + phosphate [cytosol] + Taurine [cytosol]

288. Thiamin diffusion extracellular to periplasm
   Thiamin [extracellular space] <-> Thiamin [periplasm]

289. Thiamine Transport in via Proton Antiport, periplasmatic
   H+ [cytosol] + Thiamin [periplasm] <-> H+ [periplasm] + Thiamin [cytosol]

290. Trehalose diffusion extracellular to periplasm
   Trehalose [extracellular space] <-> Trehalose [periplasm]

291. trehalose transport via PEP:Pyr PTS, periplasmatic, EC 2.7.1.69
   Phosphoenolpyruvate [cytosol] + Trehalose [periplasm] -> Pyruvate [cytosol] + alpha,alpha-Trehalose 6-phosphate [cytosol]

292. L-tryptophan diffusion extracellular to periplasm
   L-tryptophan [extracellular space] <-> L-tryptophan [periplasm]

293. L-tryptophan reversible transport via proton symport, periplasmatic
   H+ [periplasm] + L-tryptophan [periplasm] <-> H+ [cytosol] + L-tryptophan [cytosol]

294. thiosulfate(2-) diffusion extracellular to periplasm
   thiosulfate(2-) [extracellular space] <-> thiosulfate(2-) [periplasm]

295. thiosulfate transport via ABC system, periplasmatic, EC 3.6.3.25
   ATP [cytosol] + H2O [cytosol] + thiosulfate(2-) [periplasm] -> ADP [cytosol] + H+ [cytosol] + phosphate [cytosol] + thiosulfate(2-) [cytosol]

296. tetradecanoate (n-C14:0) diffusion extracellular to periplasm
   tetradecanoate (n-C14:0) [extracellular space] <-> tetradecanoate (n-C14:0) [periplasm]

297. Tetradecanoate transport via proton symport, periplasmatic
   H+ [periplasm] + tetradecanoate (n-C14:0) [periplasm] -> H+ [cytosol] + tetradecanoate (n-C14:0) [cytosol]

298. L-tyrosine diffusion extracellular to periplasm
   L-tyrosine [extracellular space] <-> L-tyrosine [periplasm]

299. L-tyrosine reversible transport via proton symport, periplasmatic
   H+ [periplasm] + L-tyrosine [periplasm] <-> H+ [cytosol] + L-tyrosine [cytosol]

300. uracil diffusion extracellular to periplasm
   uracil [extracellular space] <-> uracil [periplasm]

301. uracil transport in via proton symport, periplasmatic
   H+ [periplasm] + uracil [periplasm] -> H+ [cytosol] + uracil [cytosol]

302. L-valine diffusion extracellular to periplasm
   L-valine [extracellular space] <-> L-valine [periplasm]

303. L-valine reversible transport via proton symport, periplasmatic
   H+ [periplasm] + L-valine [periplasm] <-> H+ [cytosol] + L-valine [cytosol]

304. Xanthine diffusion extracellular to periplasm
   Xanthine [extracellular space] <-> Xanthine [periplasm]

305. xanthine transport in via proton symport, periplasmatic
   H+ [periplasm] + Xanthine [periplasm] -> H+ [cytosol] + Xanthine [cytosol]